Microbial metabolism in diverse environments - Rahnella aquatilis HX2 (part 2 of 2)
KEGG pathway raa01120
Organism: Rahnella aquatilis HX2 (Prokaryotes > Bacteria > Enterobacteria > Rahnella)
Projected from a reference pathway through KEGG orthologs, so not all of it need apply to this organism.

Further reactions
  L-Lysine <=> N6-Hydroxy-L-lysine. L-Lysine + Oxygen + NADPH + H+ <=> N6-Hydroxy-L-lysine + NADP+ + H2O (R00448, EC 1.14.13.59). Catalysed by lysine N6-hydroxylase: Q7S_17510.
  D-Lysine <=> 6-Amino-2-oxohexanoate. D-Lysine + 2-Oxo acid <=> 6-Amino-2-oxohexanoate + D-Amino acid (R02851, EC 2.6.1.21). Catalysed by D-alanine transaminase: Q7S_12340.
  L-Serine <=> O-Acetyl-L-serine. L-Serine + Acetyl-CoA <=> O-Acetyl-L-serine + CoA (R00586, EC 2.3.1.30). Catalysed by serine O-acetyltransferase: cysE (Q7S_21995).
  Hydrogen sulfide + O-Acetyl-L-serine <=> Acetate + L-Cysteine. O-Acetyl-L-serine + Hydrogen sulfide <=> L-Cysteine + Acetate (R00897, EC 2.5.1.47). Catalysed by cysteine synthase: Q7S_05310, Q7S_16840.
  L-Serine <=> 5,10-Methylenetetrahydromethanopterin. L-Serine + 5,6,7,8-Tetrahydromethanopterin <=> 5,10-Methylenetetrahydromethanopterin + Glycine + H2O (R09099, EC 2.1.2.1). Catalysed by glycine hydroxymethyltransferase: glyA.
  2-Phospho-D-glycerate <=> 3-Phospho-D-glycerate (R01518, EC 5.4.2.11, 5.4.2.12). Catalysed by 2,3-bisphosphoglycerate-dependent phosphoglycerate mutase: gpmA (Q7S_15755); 2,3-bisphosphoglycerate-independent phosphoglycerate mutase: Q7S_22020; 2,3-bisphosphoglycerate-dependent phosphoglycerate mutase: Q7S_19370.
  alpha-D-Glucose 6-phosphate <=> beta-D-Fructose 6-phosphate (R02740, EC 5.3.1.9). Catalysed by glucose-6-phosphate isomerase: pgi.
  3-Fumarylpyruvate <=> Fumarate + Pyruvate. 3-Fumarylpyruvate + H2O <=> Fumarate + Pyruvate (R01085, EC 3.7.1.20). Catalysed by fumarylpyruvate hydrolase: Q7S_08430.
  4-Hydroxybenzoate <=> Phenol. 4-Hydroxybenzoate <=> Phenol + CO2 (R01238, EC 4.1.1.61). Catalysed by flavin prenyltransferase: Q7S_05925.
  Formate <=> CO2. Formate + NAD+ <=> H+ + CO2 + NADH (R00519, EC 1.17.1.9). Catalysed by formate dehydrogenase iron-sulfur subunit: Q7S_00215; formate dehydrogenase subunit gamma: Q7S_00220.
  S-(Hydroxymethyl)glutathione <=> S-Formylglutathione. S-(Hydroxymethyl)glutathione + NAD+ <=> S-Formylglutathione + NADH + H+ (R06983, EC 1.1.1.284). Catalysed by S-(hydroxymethyl)glutathione dehydrogenase / alcohol dehydrogenase: Q7S_06810.
  S-Formylglutathione <=> Formate. S-Formylglutathione + H2O <=> Formate + Glutathione (R00527, EC 3.1.2.12). Catalysed by S-formylglutathione hydrolase: Q7S_06805.
  D-Gluconic acid <=> 6-Phospho-D-gluconate. ATP + D-Gluconic acid <=> ADP + 6-Phospho-D-gluconate (R01737, EC 2.7.1.12). Catalysed by gluconokinase: Q7S_00985, gntK (Q7S_11895).
  D-Gluconic acid <=> 2-Keto-D-gluconic acid. D-Gluconic acid + NADP+ <=> 2-Keto-D-gluconic acid + NADPH + H+ (R01739, EC 1.1.1.215). Catalysed by glyoxylate/hydroxypyruvate/2-ketogluconate reductase: Q7S_00065.
  D-Gluconic acid <=> 2-Keto-D-gluconic acid. D-Gluconic acid + FAD <=> 2-Keto-D-gluconic acid + FADH2 (R01741, EC 1.1.99.3). Catalysed by gluconate 2-dehydrogenase alpha chain: Q7S_10650, Q7S_23801; gluconate 2-dehydrogenase gamma chain: Q7S_10655, Q7S_23796.
  2-Dehydro-3-deoxy-D-gluconate <=> (4S)-4,6-Dihydroxy-2,5-dioxohexanoate. 2-Dehydro-3-deoxy-D-gluconate + NAD+ <=> (4S)-4,6-Dihydroxy-2,5-dioxohexanoate + NADH + H+ (R01542, EC 1.1.1.127). Catalysed by 2-dehydro-3-deoxy-D-gluconate 5-dehydrogenase: Q7S_14335, Q7S_23001.
  L-Aspartate 4-semialdehyde <=> (2S,4S)-4-Hydroxy-2,3,4,5-tetrahydrodipicolinate. L-Aspartate 4-semialdehyde + Pyruvate <=> (2S,4S)-4-Hydroxy-2,3,4,5-tetrahydrodipicolinate + H2O (R10147, EC 4.3.3.7). Catalysed by 4-hydroxy-tetrahydrodipicolinate synthase: Q7S_13765, Q7S_16465, Q7S_18005, Q7S_22921.
  L-2,4-Diaminobutanoate <=> 1,3-Diaminopropane. L-2,4-Diaminobutanoate <=> 1,3-Diaminopropane + CO2 (R07650, EC 4.1.1.86). Catalysed by L-2,4-diaminobutyrate decarboxylase: Q7S_10135, Q7S_24906.
  3-Hydroxypimeloyl-CoA <=> 3-Oxopimeloyl-CoA. 3-Hydroxypimeloyl-CoA + NAD+ <=> 3-Oxopimeloyl-CoA + NADH + H+ (R05305, EC 1.1.1.35). Catalysed by 3-hydroxyacyl-CoA dehydrogenase / enoyl-CoA hydratase / 3-hydroxybutyryl-CoA epimerase: fadJ; 3-hydroxyacyl-CoA dehydrogenase / enoyl-CoA hydratase / 3-hydroxybutyryl-CoA epimerase / enoyl-CoA isomerase: fadB.
  3-Oxopimeloyl-CoA <=> Glutaryl-CoA. 3-Oxopimeloyl-CoA + CoA <=> Glutaryl-CoA + Acetyl-CoA (R05586, EC 2.3.1.16). Catalysed by acetyl-CoA acyltransferase: fadI, fadA.
  Xanthine <=> Urate. Xanthine + NAD+ + H2O <=> Urate + NADH + H+ (R02103, EC 1.17.1.4). Catalysed by xanthine dehydrogenase small subunit: Q7S_11215; xanthine dehydrogenase large subunit: Q7S_11210.
  5-Hydroxyisourate <=> 5-Hydroxy-2-oxo-4-ureido-2,5-dihydro-1H-imidazole-5-carboxylate. 5-Hydroxyisourate + H2O <=> 5-Hydroxy-2-oxo-4-ureido-2,5-dihydro-1H-imidazole-5-carboxylate (R06601, EC 3.5.2.17). Catalysed by 5-hydroxyisourate hydrolase: Q7S_04450.
  5-Hydroxy-2-oxo-4-ureido-2,5-dihydro-1H-imidazole-5-carboxylate <=> (S)-Allantoin. 5-Hydroxy-2-oxo-4-ureido-2,5-dihydro-1H-imidazole-5-carboxylate <=> (S)-Allantoin + CO2 (R06604, EC 4.1.1.97). Catalysed by 2-oxo-4-hydroxy-4-carboxy-5-ureidoimidazoline decarboxylase: Q7S_04445.
  (S)-Allantoin <=> Allantoate. (S)-Allantoin + H2O <=> Allantoate (R02425, EC 3.5.2.5). Catalysed by allantoinase: Q7S_01475; allantoinase: Q7S_04385.
  Ammonia <=> L-Glutamine. ATP + L-Glutamate + Ammonia <=> ADP + Orthophosphate + L-Glutamine (R00253, EC 6.3.1.2). Catalysed by glutamine synthetase: glnA (Q7S_22265).
  (S)-Ureidoglycolate <=> Oxalureate. (S)-Ureidoglycolate + NAD+ <=> Oxalureate + NADH + H+ (R02935, EC 1.1.1.350). Catalysed by ureidoglycolate dehydrogenase (NAD+): Q7S_01500.
  (S)-Ureidoglycolate <=> Oxalureate. (S)-Ureidoglycolate + NADP+ <=> Oxalureate + NADPH + H+ (R02936, EC 1.1.1.154). Catalysed by ureidoglycolate dehydrogenase (NAD+): Q7S_01500.
  Allantoate <=> (S)-Ureidoglycine. Allantoate + H2O <=> (S)-Ureidoglycine + Ammonia + CO2 (R02423, EC 3.5.3.9). Catalysed by allantoate deiminase: Q7S_01495, Q7S_04440.
  (S)-Ureidoglycine <=> (S)-Ureidoglycolate. (S)-Ureidoglycine + H2O <=> (S)-Ureidoglycolate + Ammonia (R05554, EC 3.5.3.26). Catalysed by (S)-ureidoglycine aminohydrolase: Q7S_01490.
  (S)-Allantoin <=> (R)(-)-Allantoin (R03925, EC 5.1.99.3). Catalysed by allantoin racemase: Q7S_04380.
  Urate <=> 5-Hydroxyisourate. Urate + NADH + H+ + Oxygen <=> 5-Hydroxyisourate + NAD+ + H2O (R09514, EC 1.14.13.113). Catalysed by FAD-dependent urate hydroxylase: Q7S_20625.
  Dimethyl sulfide <=> Dimethyl sulfoxide. Dimethyl sulfide + Menaquinone + H2O <=> Dimethyl sulfoxide + Menaquinol (R09501, EC 1.8.5.3). Catalysed by anaerobic dimethyl sulfoxide reductase subunit A: Q7S_07030; anaerobic dimethyl sulfoxide reductase subunit B: Q7S_07035; anaerobic dimethyl sulfoxide reductase subunit C: Q7S_07040.
  3'-Phosphoadenylyl sulfate <=> Adenylyl sulfate. 3'-Phosphoadenylyl sulfate + H2O <=> Adenylyl sulfate + Orthophosphate (R00508, EC 3.1.3.7). Catalysed by 3'(2'), 5'-bisphosphate nucleotidase: Q7S_02235.
  O-Succinyl-L-homoserine + Hydrogen sulfide <=> L-Homocysteine + Succinate (R01288, EC 2.5.1.48). Catalysed by cystathionine gamma-synthase: Q7S_21870.
  Nitrogen <=> Ammonia. 16 ATP + Nitrogen + 8 Reduced ferredoxin + 8 H+ + 16 H2O <=> 16 Orthophosphate + 16 ADP + 8 Oxidized ferredoxin + 2 Ammonia + Hydrogen (R05185, EC 1.18.6.1). Catalysed by nitrogenase molybdenum-iron protein alpha chain: Q7S_25811; nitrogenase iron protein NifH: Q7S_25806; nitrogenase molybdenum-iron protein beta chain: Q7S_25816.
  Thiosulfate <=> Sulfite. Thiosulfate + Cyanide ion <=> Sulfite + Thiocyanate (R01931, EC 2.8.1.1). Catalysed by thiosulfate/3-mercaptopyruvate sulfurtransferase: Q7S_11740, Q7S_17200; thiosulfate sulfurtransferase: Q7S_01070.
  Parapyruvate <=> Pyruvate. Parapyruvate <=> 2 Pyruvate (R00008, EC 4.1.3.17). Catalysed by 4-hydroxy-4-methyl-2-oxoglutarate aldolase: Q7S_13290.
  Carbamoyl phosphate <=> Ammonia + CO2. ATP + Ammonia + HCO3- <=> ADP + Carbamoyl phosphate + H2O (R00150, EC 2.7.2.2). Catalysed by carbamate kinase: Q7S_01520, Q7S_19790.
  D-Glucose 1-phosphate <=> UDP-glucose. UTP + D-Glucose 1-phosphate <=> Diphosphate + UDP-glucose (R00289, EC 2.7.7.9). Catalysed by UTP--glucose-1-phosphate uridylyltransferase: Q7S_08520.
  UDP-glucose <=> UDP-glucuronate. UDP-glucose + H2O + 2 NAD+ <=> UDP-glucuronate + 2 NADH + 2 H+ (R00286, EC 1.1.1.22). Catalysed by UDPglucose 6-dehydrogenase: Q7S_13180.
  4-Carboxy-4-hydroxy-2-oxoadipate <=> Pyruvate + Oxaloacetate. 4-Carboxy-4-hydroxy-2-oxoadipate <=> Oxaloacetate + Pyruvate (R00350, EC 4.1.3.17). Catalysed by 4-hydroxy-4-methyl-2-oxoglutarate aldolase: Q7S_13290.
  O-Phospho-L-serine <=> L-Serine. O-Phospho-L-serine + H2O <=> L-Serine + Orthophosphate (R00582, EC 3.1.3.3). Catalysed by phosphoserine phosphatase: serB (Q7S_19435).
  (R)-Lactate <=> Pyruvate. (R)-Lactate + NAD+ <=> Pyruvate + NADH + H+ (R00704, EC 1.1.1.28). Catalysed by D-lactate dehydrogenase (quinone): Q7S_15495; D-lactate dehydrogenase: Q7S_10585.
  Ethanol <=> Acetaldehyde. Ethanol + NADP+ <=> Acetaldehyde + NADPH + H+ (R00746, EC 1.1.1.2). Catalysed by alcohol/geraniol dehydrogenase (NADP+): Q7S_02940; alcohol dehydrogenase (NADP+): Q7S_09785, Q7S_11925.
  Ethanol <=> Acetaldehyde. Ethanol + NAD+ <=> Acetaldehyde + NADH + H+ (R00754, EC 1.1.1.1). Catalysed by S-(hydroxymethyl)glutathione dehydrogenase / alcohol dehydrogenase: Q7S_06810; acetaldehyde dehydrogenase / alcohol dehydrogenase: Q7S_13160; alcohol dehydrogenase, propanol-preferring: Q7S_14445; alcohol dehydrogenase: Q7S_19575, Q7S_25071.
  D-Fructose 1-phosphate <=> Glycerone phosphate. D-Fructose 1-phosphate <=> Glycerone phosphate + D-Glyceraldehyde (R02568, EC 4.1.2.13). Catalysed by fructose-bisphosphate aldolase, class II: Q7S_17730; fructose-bisphosphate aldolase, class I: Q7S_22946.
  D-Glucose 1-phosphate <=> alpha-D-Glucose. D-Glucose 1-phosphate + H2O <=> alpha-D-Glucose + Orthophosphate (R00947, EC 3.1.3.10). Catalysed by glucose-1-phosphatase: Q7S_17215; glucose-1-phosphatase: Q7S_22255.
  alpha-D-Glucose <=> beta-D-Glucose (R01602, EC 5.1.3.3). Catalysed by aldose 1-epimerase: Q7S_15745.
  beta-D-Glucose <=> beta-D-Glucose 6-phosphate. ATP + beta-D-Glucose <=> ADP + beta-D-Glucose 6-phosphate (R01600, EC 2.7.1.2). Catalysed by glucokinase: glk (Q7S_05435).
  alpha-D-Glucose <=> alpha-D-Glucose 6-phosphate. ATP + alpha-D-Glucose <=> ADP + alpha-D-Glucose 6-phosphate (R01786, EC 2.7.1.2). Catalysed by glucokinase: glk.
  D-Glucose 1-phosphate <=> alpha-D-Glucose 6-phosphate (R00959, EC 5.4.2.2). Catalysed by phosphoglucomutase: Q7S_16005.
  Butanal <=> Butanoyl-CoA. Butanal + CoA + NAD+ <=> Butanoyl-CoA + NADH + H+ (R01172, EC 1.2.1.10). Catalysed by acetaldehyde dehydrogenase / alcohol dehydrogenase: Q7S_13160.
  Butanoyl-CoA <=> Crotonoyl-CoA. Butanoyl-CoA + NAD+ <=> Crotonoyl-CoA + NADH + H+ (R01171, EC 1.3.1.44). Catalysed by enoyl-[acyl-carrier protein] reductase / trans-2-enoyl-CoA reductase (NAD+): Q7S_24276.
  Benzoyl phosphate <=> Benzoate. Benzoyl phosphate + H2O <=> Benzoate + Orthophosphate (R01421, EC 3.6.1.7). Catalysed by acylphosphatase: Q7S_07550.
  D-Glucuronate <=> D-Fructuronate (R01482, EC 5.3.1.12). Catalysed by glucuronate isomerase: Q7S_19955.
  Pyridoxine <=> Pyridoxal. Pyridoxine + NADP+ <=> Pyridoxal + NADPH + H+ (R01708, EC 1.1.1.65). Catalysed by pyridoxine 4-dehydrogenase: Q7S_25091.
  Pyridoxamine <=> Pyridoxal. Pyridoxamine + H2O + Oxygen <=> Pyridoxal + Ammonia + Hydrogen peroxide (R01710, EC 1.4.3.5). Catalysed by pyridoxamine 5'-phosphate oxidase: Q7S_13785.
  Pyridoxine <=> Pyridoxal. Pyridoxine + Oxygen <=> Pyridoxal + Hydrogen peroxide (R01711, EC 1.4.3.5). Catalysed by pyridoxamine 5'-phosphate oxidase: Q7S_13785.
  L-Homoserine <=> O-Phospho-L-homoserine. ATP + L-Homoserine <=> ADP + O-Phospho-L-homoserine (R01771, EC 2.7.1.39). Catalysed by homoserine kinase: Q7S_19340.
  O-Phospho-L-homoserine <=> L-Threonine. O-Phospho-L-homoserine + H2O <=> L-Threonine + Orthophosphate (R01466, EC 4.2.3.1). Catalysed by threonine synthase: Q7S_19335.
  L-Threonine <=> Glycine. L-Threonine <=> Glycine + Acetaldehyde (R00751, EC 4.1.2.48). Catalysed by threonine aldolase: Q7S_06920.
  L-Homoserine <=> L-Aspartate 4-semialdehyde. L-Homoserine + NAD+ <=> L-Aspartate 4-semialdehyde + NADH + H+ (R01773, EC 1.1.1.3). Catalysed by bifunctional aspartokinase / homoserine dehydrogenase 1: thrA; bifunctional aspartokinase / homoserine dehydrogenase 2: metL.
  L-Homoserine <=> L-Aspartate 4-semialdehyde. L-Homoserine + NADP+ <=> L-Aspartate 4-semialdehyde + NADPH + H+ (R01775, EC 1.1.1.3). Catalysed by bifunctional aspartokinase / homoserine dehydrogenase 1: thrA; bifunctional aspartokinase / homoserine dehydrogenase 2: metL.
  L-Homoserine <=> O-Succinyl-L-homoserine. Succinyl-CoA + L-Homoserine <=> CoA + O-Succinyl-L-homoserine (R01777, EC 2.3.1.46). Catalysed by homoserine O-succinyltransferase/O-acetyltransferase: Q7S_20915.
  Pectin <=> Pectate. Pectin + n H2O <=> n Methanol + Pectate (R02362, EC 3.1.1.11). Catalysed by pectinesterase: Q7S_15660.
  Pectate <=> 4-(4-Deoxy-alpha-D-gluc-4-enuronosyl)-D-galacturonate. Pectate <=> 4-(4-Deoxy-alpha-D-gluc-4-enuronosyl)-D-galacturonate + Pectate (R02361, EC 4.2.2.9). Catalysed by pectate disaccharide-lyase: Q7S_22851.
  4-(4-Deoxy-alpha-D-gluc-4-enuronosyl)-D-galacturonate <=> 5-Dehydro-4-deoxy-D-glucuronate. 4-(4-Deoxy-alpha-D-gluc-4-enuronosyl)-D-galacturonate <=> 2 5-Dehydro-4-deoxy-D-glucuronate (R04382, EC 4.2.2.6). Catalysed by oligogalacturonide lyase: Q7S_22986.
  L-Rhamnose <=> L-Rhamnulose (R02437, EC 5.3.1.14). Catalysed by L-rhamnose isomerase: Q7S_19565.
  L-Rhamnulose <=> L-Rhamnulose 1-phosphate. ATP + L-Rhamnulose <=> ADP + L-Rhamnulose 1-phosphate (R03014, EC 2.7.1.5). Catalysed by rhamnulokinase: rhaB (Q7S_19560).
  L-Rhamnulose 1-phosphate <=> (S)-Lactaldehyde + Glycerone phosphate. L-Rhamnulose 1-phosphate <=> Glycerone phosphate + (S)-Lactaldehyde (R02263, EC 4.1.2.19). Catalysed by rhamnulose-1-phosphate aldolase: Q7S_19570.
  (S)-Lactaldehyde <=> (S)-Lactate. (S)-Lactaldehyde + NAD+ + H2O <=> (S)-Lactate + NADH + H+ (R01446, EC 1.2.1.22). Catalysed by lactaldehyde dehydrogenase / glycolaldehyde dehydrogenase: Q7S_24366.
  (S)-Lactate <=> Pyruvate. (S)-Lactate + NAD+ <=> Pyruvate + NADH + H+ (R00703, EC 1.1.1.27). Catalysed by L-lactate dehydrogenase: Q7S_16365.
  L-Rhamnonate <=> 2-Dehydro-3-deoxy-L-rhamnonate. L-Rhamnonate <=> 2-Dehydro-3-deoxy-L-rhamnonate + H2O (R03774, EC 4.2.1.90). Catalysed by L-rhamnonate dehydratase: Q7S_01975.
  2,4-Diketo-3-deoxy-L-fuconate <=> (S)-Lactate. 2,4-Diketo-3-deoxy-L-fuconate + H2O <=> (S)-Lactate + Pyruvate (R10691, EC 3.7.1.26). Catalysed by 2,4-didehydro-3-deoxy-L-rhamnonate hydrolase: Q7S_23586.
  D-Mannonate <=> D-Fructuronate. D-Mannonate + NAD+ <=> D-Fructuronate + NADH + H+ (R02454, EC 1.1.1.57). Catalysed by fructuronate reductase: Q7S_06405.
  N-Succinyl-LL-2,6-diaminoheptanedioate <=> LL-2,6-Diaminoheptanedioate. N-Succinyl-LL-2,6-diaminoheptanedioate + H2O <=> Succinate + LL-2,6-Diaminoheptanedioate (R02734, EC 3.5.1.18). Catalysed by succinyl-diaminopimelate desuccinylase: Q7S_08065, Q7S_12260, Q7S_16410.
  LL-2,6-Diaminoheptanedioate <=> meso-2,6-Diaminoheptanedioate (R02735, EC 5.1.1.7). Catalysed by diaminopimelate epimerase: Q7S_13245, dapF (Q7S_21580).
  meso-2,6-Diaminoheptanedioate <=> L-Lysine. meso-2,6-Diaminoheptanedioate <=> L-Lysine + CO2 (R00451, EC 4.1.1.20). Catalysed by diaminopimelate decarboxylase: Q7S_03835, Q7S_23921.
  Oxamate + Carbamoyl phosphate <=> Oxalureate. Carbamoyl phosphate + Oxamate <=> Orthophosphate + Oxalureate (R02937, EC 2.1.3.5). Catalysed by oxamate carbamoyltransferase: Q7S_04395; oxamate carbamoyltransferase subunit AllF: Q7S_01505.
  2-Carboxy-2,5-dihydro-5-oxofuran-2-acetate <=> 2-Oxo-2,3-dihydrofuran-5-acetate. 2-Carboxy-2,5-dihydro-5-oxofuran-2-acetate <=> 2-Oxo-2,3-dihydrofuran-5-acetate + CO2 (R03470, EC 4.1.1.44). Catalysed by 4-carboxymuconolactone decarboxylase: Q7S_05625.
  D-Allose <=> D-Allose 6-phosphate. ATP + D-Allose <=> ADP + D-Allose 6-phosphate (R03576, EC 2.7.1.55). Catalysed by allose kinase: Q7S_17565.
  D-Allulose 6-phosphate <=> D-Fructose 6-phosphate (R09031, EC 5.1.3.-). Catalysed by D-allulose-6-phosphate 3-epimerase: Q7S_17570.
  Geraniol <=> Geranial. Geraniol + NADP+ <=> Geranial + NADPH + H+ (R03581, EC 1.1.1.183). Catalysed by alcohol/geraniol dehydrogenase (NADP+): Q7S_02940.
  7-Methyl-3-oxo-6-octenoyl-CoA <=> 5-Methylhex-4-enoyl-CoA + Acetyl-CoA. 7-Methyl-3-oxo-6-octenoyl-CoA + CoA <=> 5-Methylhex-4-enoyl-CoA + Acetyl-CoA (R08091, EC 2.3.1.16). Catalysed by acetyl-CoA acyltransferase: fadI, fadA.
  (2E)-5-Methylhexa-2,4-dienoyl-CoA <=> 3-Hydroxy-5-methylhex-4-enoyl-CoA. (2E)-5-Methylhexa-2,4-dienoyl-CoA + H2O <=> 3-Hydroxy-5-methylhex-4-enoyl-CoA (R08093, EC 4.2.1.17). Catalysed by 3-hydroxyacyl-CoA dehydrogenase / enoyl-CoA hydratase / 3-hydroxybutyryl-CoA epimerase: fadJ; 3-hydroxyacyl-CoA dehydrogenase / enoyl-CoA hydratase / 3-hydroxybutyryl-CoA epimerase / enoyl-CoA isomerase: fadB.
  3-Hydroxy-5-methylhex-4-enoyl-CoA <=> 5-Methyl-3-oxo-4-hexenoyl-CoA. 3-Hydroxy-5-methylhex-4-enoyl-CoA + NAD+ <=> 5-Methyl-3-oxo-4-hexenoyl-CoA + NADH + H+ (R08094, EC 1.1.1.35). Catalysed by 3-hydroxyacyl-CoA dehydrogenase / enoyl-CoA hydratase / 3-hydroxybutyryl-CoA epimerase: fadJ; 3-hydroxyacyl-CoA dehydrogenase / enoyl-CoA hydratase / 3-hydroxybutyryl-CoA epimerase / enoyl-CoA isomerase: fadB.
  5-Methyl-3-oxo-4-hexenoyl-CoA <=> 3-Methylcrotonyl-CoA. 5-Methyl-3-oxo-4-hexenoyl-CoA + CoA <=> 3-Methylcrotonyl-CoA + Acetyl-CoA (R08095, EC 2.3.1.16). Catalysed by acetyl-CoA acyltransferase: fadI, fadA.
  (S)-4-Hydroxymandelate <=> 4-Hydroxyphenylglyoxylate. (S)-4-Hydroxymandelate + Acceptor <=> 4-Hydroxyphenylglyoxylate + Reduced acceptor (R04160, EC 1.1.99.31). Catalysed by (S)-mandelate dehydrogenase: Q7S_10965.
  O-Phospho-L-serine <=> 3-Phosphonooxypyruvate. O-Phospho-L-serine + 2-Oxoglutarate <=> 3-Phosphonooxypyruvate + L-Glutamate (R04173, EC 2.6.1.52). Catalysed by phosphoserine aminotransferase: Q7S_07275, Q7S_16430.
  2,3,4,5-Tetrahydrodipicolinate <=> (2S,4S)-4-Hydroxy-2,3,4,5-tetrahydrodipicolinate. 2,3,4,5-Tetrahydrodipicolinate + NAD+ + H2O <=> (2S,4S)-4-Hydroxy-2,3,4,5-tetrahydrodipicolinate + NADH + H+ (R04198, EC 1.17.1.8). Catalysed by 4-hydroxy-tetrahydrodipicolinate reductase: Q7S_19240.
  2,3,4,5-Tetrahydrodipicolinate <=> (2S,4S)-4-Hydroxy-2,3,4,5-tetrahydrodipicolinate. 2,3,4,5-Tetrahydrodipicolinate + NADP+ + H2O <=> (2S,4S)-4-Hydroxy-2,3,4,5-tetrahydrodipicolinate + NADPH + H+ (R04199, EC 1.17.1.8). Catalysed by 4-hydroxy-tetrahydrodipicolinate reductase: Q7S_19240.
  Protoanemonin <=> cis-Acetylacrylate. Protoanemonin + H2O <=> cis-Acetylacrylate (R05510, EC 3.1.1.45). Catalysed by carboxymethylenebutenolidase: Q7S_21170.
  2,3,4,5-Tetrahydrodipicolinate <=> N-Succinyl-2-L-amino-6-oxoheptanedioate. Succinyl-CoA + 2,3,4,5-Tetrahydrodipicolinate + H2O <=> CoA + N-Succinyl-2-L-amino-6-oxoheptanedioate (R04365, EC 2.3.1.117). Catalysed by 2,3,4,5-tetrahydropyridine-2,6-dicarboxylate N-succinyltransferase: dapD (Q7S_04050).
  N-Succinyl-LL-2,6-diaminoheptanedioate <=> N-Succinyl-2-L-amino-6-oxoheptanedioate. N-Succinyl-LL-2,6-diaminoheptanedioate + 2-Oxoglutarate <=> N-Succinyl-2-L-amino-6-oxoheptanedioate + L-Glutamate (R04475, EC 2.6.1.17). Catalysed by acetylornithine/N-succinyldiaminopimelate aminotransferase: argD (Q7S_01415).
  (1E,3E)-4-Hydroxybuta-1,3-diene-1,2,4-tricarboxylate <=> (1E)-4-Oxobut-1-ene-1,2,4-tricarboxylate. (1E)-4-Oxobut-1-ene-1,2,4-tricarboxylate <=> (1E,3E)-4-Hydroxybuta-1,3-diene-1,2,4-tricarboxylate (R07839, EC 5.3.2.8). Catalysed by 4-oxalomesaconate tautomerase: Q7S_13295.
  cis-4-Carboxymethylenebut-2-en-4-olide <=> 2-Maleylacetate. cis-4-Carboxymethylenebut-2-en-4-olide + H2O <=> 2-Maleylacetate (R03893, EC 3.1.1.45). Catalysed by carboxymethylenebutenolidase: Q7S_21170.
  Chloroacetic acid <=> Glycolate. Chloroacetic acid + H2O <=> Glycolate + Hydrochloric acid (R05287, EC 3.8.1.3). Catalysed by haloacetate dehalogenase: Q7S_06690.
  trans-3-Chloro-2-propene-1-ol <=> trans-3-Chloroallyl aldehyde. trans-3-Chloro-2-propene-1-ol + NAD+ <=> trans-3-Chloroallyl aldehyde + NADH + H+ (R05233, EC 1.1.1.1). Catalysed by S-(hydroxymethyl)glutathione dehydrogenase / alcohol dehydrogenase: Q7S_06810; acetaldehyde dehydrogenase / alcohol dehydrogenase: Q7S_13160; alcohol dehydrogenase, propanol-preferring: Q7S_14445; alcohol dehydrogenase: Q7S_19575, Q7S_25071.
  cis-3-Chloro-2-propene-1-ol <=> cis-3-Chloroallyl aldehyde. cis-3-Chloro-2-propene-1-ol + NAD+ <=> cis-3-Chloroallyl aldehyde + NADH + H+ (R05234, EC 1.1.1.1). Catalysed by S-(hydroxymethyl)glutathione dehydrogenase / alcohol dehydrogenase: Q7S_06810; acetaldehyde dehydrogenase / alcohol dehydrogenase: Q7S_13160; alcohol dehydrogenase, propanol-preferring: Q7S_14445; alcohol dehydrogenase: Q7S_19575, Q7S_25071.
  Benzoylacetyl-CoA <=> Benzoyl-CoA. Benzoylacetyl-CoA + CoA <=> Benzoyl-CoA + Acetyl-CoA (R05506, EC 2.3.1.16). Catalysed by acetyl-CoA acyltransferase: fadI, fadA.
  cis-2-Chloro-4-carboxymethylenebut-2-en-1,4-olide <=> 2-Chloromaleylacetate. cis-2-Chloro-4-carboxymethylenebut-2-en-1,4-olide + H2O <=> 2-Chloromaleylacetate (R05511, EC 3.1.1.45). Catalysed by carboxymethylenebutenolidase: Q7S_21170.
  trans-4-Carboxymethylenebut-2-en-4-olide <=> 2-Maleylacetate. trans-4-Carboxymethylenebut-2-en-4-olide + H2O <=> 2-Maleylacetate (R06838, EC 3.1.1.45). Catalysed by carboxymethylenebutenolidase: Q7S_21170.
  Urea-1-carboxylate <=> CO2. Urea-1-carboxylate + H2O <=> 2 CO2 + 2 Ammonia (R00005, EC 3.5.1.54). Catalysed by allophanate hydrolase: Q7S_00370.
  D-Mannonate <=> 2-Dehydro-3-deoxy-D-gluconate. D-Mannonate <=> 2-Dehydro-3-deoxy-D-gluconate + H2O (R05606, EC 4.2.1.8). Catalysed by mannonate dehydratase: Q7S_10855; mannonate dehydratase: Q7S_05140, Q7S_24131.
  N-Cyclohexylformamide <=> Cyclohexyl isocyanide. N-Cyclohexylformamide <=> Cyclohexyl isocyanide + H2O (R05771, EC 4.2.1.103). Catalysed by cyclohexyl-isocyanide hydratase: Q7S_11325.
  2,5-Dichloro-carboxymethylenebut-2-en-4-olide <=> 2,5-Dichloro-4-oxohex-2-enedioate. 2,5-Dichloro-carboxymethylenebut-2-en-4-olide + H2O <=> 2,5-Dichloro-4-oxohex-2-enedioate (R06835, EC 3.1.1.45). Catalysed by carboxymethylenebutenolidase: Q7S_21170.
  1-Hydroxymethylnaphthalene <=> 1-Naphthaldehyde. 1-Hydroxymethylnaphthalene + NAD+ <=> 1-Naphthaldehyde + NADH + H+ (R06917, EC 1.1.1.1). Catalysed by S-(hydroxymethyl)glutathione dehydrogenase / alcohol dehydrogenase: Q7S_06810; acetaldehyde dehydrogenase / alcohol dehydrogenase: Q7S_13160; alcohol dehydrogenase, propanol-preferring: Q7S_14445; alcohol dehydrogenase: Q7S_19575, Q7S_25071.
  (2-Naphthyl)methanol <=> 2-Naphthaldehyde. (2-Naphthyl)methanol + NAD+ <=> 2-Naphthaldehyde + NADH + H+ (R06927, EC 1.1.1.1). Catalysed by S-(hydroxymethyl)glutathione dehydrogenase / alcohol dehydrogenase: Q7S_06810; acetaldehyde dehydrogenase / alcohol dehydrogenase: Q7S_13160; alcohol dehydrogenase, propanol-preferring: Q7S_14445; alcohol dehydrogenase: Q7S_19575, Q7S_25071.
  (S)-Mandelate <=> alpha-Oxo-benzeneacetic acid. (S)-Mandelate + FMN <=> alpha-Oxo-benzeneacetic acid + Reduced FMN (R07664, EC 1.1.99.31). Catalysed by (S)-mandelate dehydrogenase: Q7S_10965.
  Trinitrotoluene <=> 4-Hydroxylamino-2,6-dinitrotoluene. Trinitrotoluene + 2 NADPH + 2 H+ <=> 4-Hydroxylamino-2,6-dinitrotoluene + 2 NADP+ + H2O (R08014, EC 1.-.-.-). Catalysed by nitroreductase: Q7S_12695; N-ethylmaleimide reductase: Q7S_09340, Q7S_13835.
  Trinitrotoluene <=> 4-Hydroxylamino-2,6-dinitrotoluene. Trinitrotoluene + 2 NADH + 2 H+ <=> 4-Hydroxylamino-2,6-dinitrotoluene + 2 NAD+ + H2O (R08017, EC 1.-.-.-). Catalysed by nitroreductase: Q7S_12695; N-ethylmaleimide reductase: Q7S_09340, Q7S_13835.
  Trinitrotoluene <=> 2-Hydroxylamino-4,6-dinitrotoluene. Trinitrotoluene + 2 NADH + 2 H+ <=> 2-Hydroxylamino-4,6-dinitrotoluene + 2 NAD+ + H2O (R08042, EC 1.-.-.-). Catalysed by nitroreductase: Q7S_12695; N-ethylmaleimide reductase: Q7S_09340, Q7S_13835.
  Nerol <=> cis-Citral. Nerol + NADP+ <=> cis-Citral + NADPH + H+ (R08083, EC 1.1.1.183). Catalysed by alcohol/geraniol dehydrogenase (NADP+): Q7S_02940.
  5-Fluoromuconolactone <=> 2-Maleylacetate. 5-Fluoromuconolactone + H2O <=> 2-Maleylacetate + Hydrofluoric acid (R08120, EC 3.1.1.45). Catalysed by carboxymethylenebutenolidase: Q7S_21170.
  4-Fluoromuconolactone <=> 2-Maleylacetate. 4-Fluoromuconolactone + H2O <=> 2-Maleylacetate + Hydrofluoric acid (R08121, EC 3.1.1.45). Catalysed by carboxymethylenebutenolidase: Q7S_21170.
  L-Fucono-1,5-lactone <=> L-Fuconate. L-Fucono-1,5-lactone + H2O <=> L-Fuconate (R10689, EC 3.1.1.120). Catalysed by L-fucono-1,5-lactonase: Q7S_23596.
  L-Fuconate <=> 2-Dehydro-3-deoxy-L-fuconate. L-Fuconate <=> 2-Dehydro-3-deoxy-L-fuconate + H2O (R03688, EC 4.2.1.68). Catalysed by L-fuconate dehydratase: Q7S_23591.
  2-Dehydro-3-deoxy-L-fuconate <=> 2,4-Diketo-3-deoxy-L-fuconate. 2-Dehydro-3-deoxy-L-fuconate + NAD+ <=> 2,4-Diketo-3-deoxy-L-fuconate + NADH + H+ (R10690, EC 1.1.1.434). Catalysed by 2-dehydro-3-deoxy-L-fuconate 4-dehydrogenase: Q7S_23581.
  2,3,5-Trichlorodienelactone <=> 2,3,5-Trichloromaleylacetate. 2,3,5-Trichlorodienelactone + H2O <=> 2,3,5-Trichloromaleylacetate (R09136, EC 3.1.1.45). Catalysed by carboxymethylenebutenolidase: Q7S_21170.
  3-Chloro-2-methyldienelactone <=> 3-Chloro-2-methylmaleylacetate. 3-Chloro-2-methyldienelactone + H2O <=> 3-Chloro-2-methylmaleylacetate (R09220, EC 3.1.1.45). Catalysed by carboxymethylenebutenolidase: Q7S_21170.
  2-Chloro-5-methyl-cis-dienelactone <=> 2-Chloro-5-methylmaleylacetate. 2-Chloro-5-methyl-cis-dienelactone + H2O <=> 2-Chloro-5-methylmaleylacetate (R09222, EC 3.1.1.45). Catalysed by carboxymethylenebutenolidase: Q7S_21170.
  Gallate <=> 1,2,3-Trihydroxybenzene. Gallate <=> 1,2,3-Trihydroxybenzene + CO2 (R03247, EC 4.1.1.59). Catalysed by gallate decarboxylase subunit C: Q7S_24746.
  Gallate <=> (1E)-4-Oxobut-1-ene-1,2,4-tricarboxylate. Gallate + Oxygen <=> (1E)-4-Oxobut-1-ene-1,2,4-tricarboxylate (R09565, EC 1.13.11.57). Catalysed by gallate dioxygenase: Q7S_13255.
  Ethanol <=> Acetaldehyde. Ethanol + Ubiquinone <=> Acetaldehyde + Ubiquinol (R09479, EC 1.1.5.5). Catalysed by alcohol dehydrogenase (quinone), cytochrome c subunit: Q7S_23806.
  Methanesulfonic acid <=> Sulfite. Methanesulfonic acid + Reduced FMN + Oxygen <=> FMN + Sulfite + H2O + Formaldehyde (R10206, EC 1.14.14.34, 1.14.14.5). Catalysed by FMN reductase: Q7S_07430; alkanesulfonate monooxygenase: Q7S_07420, Q7S_11315.
  Oxamate <=> Ammonia + Oxalate. Oxamate + H2O <=> Oxalate + Ammonia (R11617, EC 3.5.1.126). Catalysed by oxamate amidohydrolase: Q7S_04405.
  beta-L-Fucopyranose <=> L-Fucono-1,5-lactone. beta-L-Fucopyranose + NADP+ <=> L-Fucono-1,5-lactone + NADPH + H+ (R13105, EC 1.1.1.435). Catalysed by L-fucose dehydrogenase: Q7S_23601.
  3,24-Dioxocholest-4-en-26-oyl-CoA <=> 3-Oxochol-4-en-24-oyl-CoA. 3,24-Dioxocholest-4-en-26-oyl-CoA + CoA <=> 3-Oxochol-4-en-24-oyl-CoA + Propanoyl-CoA (R13467, EC 2.3.1.16). Catalysed by acetyl-CoA acyltransferase: fadI, fadA.
  3,22-Dioxochol-4-en-24-oyl-CoA <=> 3-Oxopregnene-20-carboxyl-CoA. 3,22-Dioxochol-4-en-24-oyl-CoA + CoA <=> 3-Oxopregnene-20-carboxyl-CoA + Acetyl-CoA (R13471, EC 2.3.1.16). Catalysed by acetyl-CoA acyltransferase: fadI, fadA.
  3-[(3aS,4S,5R,7aS)-5-Hydroxy-7a-methyl-1-oxooctahydro-1H-inden-4-yl]-3-oxopropanoyl-CoA <=> (3aS,4S,5R,7aS)-5-Hydroxy-7a-methyl-1-oxooctahydro-1H-indene-4-carboxyl-CoA + Acetyl-CoA. 3-[(3aS,4S,5R,7aS)-5-Hydroxy-7a-methyl-1-oxooctahydro-1H-inden-4-yl]-3-oxopropanoyl-CoA + CoA <=> (3aS,4S,5R,7aS)-5-Hydroxy-7a-methyl-1-oxooctahydro-1H-indene-4-carboxyl-CoA + Acetyl-CoA (R13479, EC 2.3.1.16). Catalysed by acetyl-CoA acyltransferase: fadI, fadA.
  9-Carboxy-6-methyl-3,7-dioxononanoyl-CoA <=> 7-Carboxy-4-methyl-5-oxoheptanoyl-CoA. 9-Carboxy-6-methyl-3,7-dioxononanoyl-CoA + CoA <=> 7-Carboxy-4-methyl-5-oxoheptanoyl-CoA + Acetyl-CoA (R13483, EC 2.3.1.16). Catalysed by acetyl-CoA acyltransferase: fadI, fadA.
  Guanidine <=> Carboxyguanidine. ATP + Guanidine + HCO3- <=> ADP + Orthophosphate + Carboxyguanidine (R13626, EC 6.3.4.26). Catalysed by urea/guanidine carboxylase: Q7S_00365.

Other genes on the map
  Q7S_14330: 5-keto-4-deoxyuronate isomerase [K01815; EC 5.3.1.17]
  Q7S_22991: cupin 2 domain-containing protein [K26933; EC 4.2.99.25]

Modules complete in this genome
  Pentose phosphate pathway (Pentose phosphate cycle) (M00004)
  Pentose phosphate pathway, oxidative phase, glucose-6P => ribulose-5P (M00006)
  Pentose phosphate pathway, non-oxidative phase, fructose-6P => ribose-5P (M00007)
  Entner-Doudoroff pathway, glucose-6P => glyceraldehyde-3P + pyruvate (M00008)
  Assimilatory sulfate reduction, sulfate => H2S (M00176)
  Ascorbate degradation, ascorbate => D-xylulose-5P (M00550)
  Dissimilatory nitrate reduction, nitrate => ammonia (M00530)
  Galacturonate degradation, bacteria, galacturonate => pyruvate + glyceraldehyde-3P (M00631)
  Phosphate acetyltransferase-acetate kinase pathway, acetyl-CoA => acetate (M00579)
  CAM (Crassulacean acid metabolism), dark (M00168)
  Nitrogen fixation, nitrogen => ammonia (M00175)
